Carbon metabolism - Mycolicibacterium aichiense
KEGG pathway maic01200
Organism: Mycolicibacterium aichiense (Prokaryotes > Bacteria > Actinomycetota > Mycolicibacterium)
Genes are placed on KEGG's reference pathway by orthology. The organism may not use every step.
Class: Pathway map

Carbon metabolism is the most basic aspect of life. This map presents an overall view of central carbon metabolism, where the number of carbons is shown for each compound denoted by a circle, excluding a cofactor (CoA, CoM, THF, or THMPT) that is replaced by an asterisk. The map contains carbon utilization pathways of glycolysis (map00010), pentose phosphate pathway (map00030), and citrate cycle (map00020), and six known carbon fixation pathways (map00710 and map00720) as well as some pathways of methane metabolism (map00680). The six carbon fixation pathways are: (1) reductive pentose phosphate cycle (Calvin cycle) in plants and cyanobacteria that perform oxygenic photosynthesis, (2) reductive citrate cycle in photosynthetic green sulfur bacteria and some chemolithoautotrophs, (3) 3-hydroxypropionate bi-cycle in photosynthetic green nonsulfur bacteria, two variants of 4-hydroxybutyrate pathways in Crenarchaeota called (4) hydroxypropionate-hydroxybutyrate cycle and (5) dicarboxylate-hydroxybutyrate cycle, and (6) reductive acetyl-CoA pathway in methanogenic bacteria.

## Pentose phosphate pathway (Pentose phosphate cycle) (module M00004, complete in this genome)
1) beta-D-Glucose 6-phosphate => D-Glucono-1,5-lactone 6-phosphate. beta-D-Glucose 6-phosphate + NADP+ <=> D-Glucono-1,5-lactone 6-phosphate + NADPH + H+ (R02736, EC 1.1.1.363, 1.1.1.49). Catalysed by glucose-6-phosphate 1-dehydrogenase: zwf (MAIC_24060), zwf1 (MAIC_32410). Alternatively: beta-D-Glucose 6-phosphate + NAD+ <=> D-Glucono-1,5-lactone 6-phosphate + NADH + H+ (R10907, EC 1.1.1.363). Catalysed by glucose-6-phosphate 1-dehydrogenase: zwf, zwf1.
2) D-Glucono-1,5-lactone 6-phosphate => 6-Phospho-D-gluconate. D-Glucono-1,5-lactone 6-phosphate + H2O <=> 6-Phospho-D-gluconate (R02035, EC 3.1.1.31). Catalysed by 6-phosphogluconolactonase: pgl (MAIC_24040).
3) 6-Phospho-D-gluconate => D-Ribulose 5-phosphate. 6-Phospho-D-gluconate + NADP+ <=> D-Ribulose 5-phosphate + CO2 + NADPH + H+ (R01528, EC 1.1.1.44). Catalysed by 6-phosphogluconate dehydrogenase: gnd (MAIC_29540), MAIC_32400, MAIC_56420. Alternatively: 6-Phospho-D-gluconate + NAD+ <=> D-Ribulose 5-phosphate + CO2 + NADH + H+ (R10221, EC 1.1.1.343). Catalysed by 6-phosphogluconate dehydrogenase: gnd, MAIC_32400, MAIC_56420.
4) D-Ribulose 5-phosphate <=> D-Xylulose 5-phosphate (R01529, EC 5.1.3.1). Catalysed by ribulose-phosphate 3-epimerase: rpe (MAIC_23630).
5) From the product of step 3: D-Ribulose 5-phosphate <=> D-Ribose 5-phosphate. D-Ribose 5-phosphate <=> D-Ribulose 5-phosphate (R01056, EC 5.3.1.6). Catalysed by ribose 5-phosphate isomerase B: derI1 (MAIC_17840), rpiB (MAIC_36590).
6) D-Ribose 5-phosphate + D-Xylulose 5-phosphate <=> Sedoheptulose 7-phosphate + D-Glyceraldehyde 3-phosphate. Sedoheptulose 7-phosphate + D-Glyceraldehyde 3-phosphate <=> D-Ribose 5-phosphate + D-Xylulose 5-phosphate (R01641, EC 2.2.1.1). Catalysed by transketolase: y4mN (MAIC_17780), MAIC_17790, tkt (MAIC_24080).
7) Sedoheptulose 7-phosphate + D-Glyceraldehyde 3-phosphate <=> D-Erythrose 4-phosphate + D-Fructose 6-phosphate (R08575, EC 2.2.1.2). Catalysed by transaldolase: tal (MAIC_24070).
8) D-Erythrose 4-phosphate + D-Xylulose 5-phosphate <=> D-Fructose 6-phosphate + D-Glyceraldehyde 3-phosphate. D-Fructose 6-phosphate + D-Glyceraldehyde 3-phosphate <=> D-Erythrose 4-phosphate + D-Xylulose 5-phosphate (R01067, EC 2.2.1.1). Catalysed by transketolase: y4mN, MAIC_17790, tkt.
9) D-Fructose 6-phosphate <=> alpha-D-Glucose 6-phosphate. alpha-D-Glucose 6-phosphate <=> D-Fructose 6-phosphate (R13199, EC 5.3.1.9). Catalysed by glucose-6-phosphate isomerase: pgi (MAIC_09340).
10) alpha-D-Glucose 6-phosphate <=> beta-D-Glucose 6-phosphate (R02739, EC 5.3.1.9). Catalysed by glucose-6-phosphate isomerase: pgi.

## Glycolysis (Embden-Meyerhof pathway), glucose => pyruvate (module M00001, complete in this genome)
1) alpha-D-Glucose => alpha-D-Glucose 6-phosphate. ATP + alpha-D-Glucose <=> ADP + alpha-D-Glucose 6-phosphate (R01786, EC 2.7.1.2). Catalysed by glucokinase: MAIC_46230. Alternatively: Polyphosphate + alpha-D-Glucose <=> Polyphosphate + alpha-D-Glucose 6-phosphate (R02189, EC 2.7.1.63). Catalysed by polyphosphate glucokinase: MAIC_20760.
2) alpha-D-Glucose 6-phosphate <=> D-Fructose 6-phosphate. Reaction R13199 (pgi), as in step 9 of module M00004.
3) D-Fructose 6-phosphate => D-Fructose 1,6-bisphosphate. ATP + D-Fructose 6-phosphate <=> ADP + D-Fructose 1,6-bisphosphate (R00756, EC 2.7.1.11). Catalysed by 6-phosphofructokinase 2: MAIC_21280; ATP-dependent phosphofructokinase / diphosphate-dependent phosphofructokinase: pfkA (MAIC_17550).
4) D-Fructose 1,6-bisphosphate <=> Glycerone phosphate + D-Glyceraldehyde 3-phosphate (R01068, EC 4.1.2.13). Catalysed by fructose-bisphosphate aldolase, class I: MAIC_11470; fructose-bisphosphate aldolase, class II: MAIC_26560, fbaA (MAIC_50730).
5) Glycerone phosphate <=> D-Glyceraldehyde 3-phosphate. D-Glyceraldehyde 3-phosphate <=> Glycerone phosphate (R01015, EC 5.3.1.1). Catalysed by triosephosphate isomerase (TIM): tpiA (MAIC_23950).
6) D-Glyceraldehyde 3-phosphate <=> 3-Phospho-D-glyceroyl phosphate. D-Glyceraldehyde 3-phosphate + Orthophosphate + NAD+ <=> 3-Phospho-D-glyceroyl phosphate + NADH + H+ (R01061, EC 1.2.1.12). Catalysed by glyceraldehyde 3-phosphate dehydrogenase (phosphorylating): MAIC_23930.
7) 3-Phospho-D-glyceroyl phosphate <=> 3-Phospho-D-glycerate. ATP + 3-Phospho-D-glycerate <=> ADP + 3-Phospho-D-glyceroyl phosphate (R01512, EC 2.7.2.3). Catalysed by phosphoglycerate kinase: pgk (MAIC_23940).
8) 3-Phospho-D-glycerate <=> 2-Phospho-D-glycerate. 2-Phospho-D-glycerate <=> 3-Phospho-D-glycerate (R01518, EC 5.4.2.11). Catalysed by 2,3-bisphosphoglycerate-dependent phosphoglycerate mutase: gpmA (MAIC_48860).
9) 2-Phospho-D-glycerate <=> Phosphoenolpyruvate. 2-Phospho-D-glycerate <=> Phosphoenolpyruvate + H2O (R00658, EC 4.2.1.11). Catalysed by enolase 1/2/3: eno (MAIC_10490).
10) Phosphoenolpyruvate => Pyruvate. ATP + Pyruvate <=> ADP + Phosphoenolpyruvate (R00200, EC 2.7.1.40). Catalysed by pyruvate kinase: pyk (MAIC_32270), MAIC_32900.

## Citrate cycle (TCA cycle, Krebs cycle) (module M00009, complete in this genome)
1) Acetyl-CoA + Oxaloacetate <=> Citrate. Citrate + CoA <=> Acetyl-CoA + H2O + Oxaloacetate (R00351, EC 2.3.3.1). Catalysed by citrate synthase: MAIC_08450, gltA (MAIC_08500).
2) Citrate => Isocitrate. Citrate <=> cis-Aconitate + H2O (R01325, EC 4.2.1.3). Catalysed by aconitate hydratase: acnA (MAIC_24320). Then: Isocitrate <=> cis-Aconitate + H2O (R01900, EC 4.2.1.3). Catalysed by aconitate hydratase: acnA. Alternatively: Citrate <=> Isocitrate (R01324, EC 4.2.1.3). Catalysed by aconitate hydratase: acnA.
3) Isocitrate => 2-Oxoglutarate. Isocitrate + NADP+ <=> Oxalosuccinate + NADPH + H+ (R01899, EC 1.1.1.42). Catalysed by isocitrate dehydrogenase: MAIC_11910. Then: Oxalosuccinate <=> 2-Oxoglutarate + CO2 (R00268, EC 1.1.1.42). Catalysed by isocitrate dehydrogenase: MAIC_11910. Alternatively: Isocitrate + NADP+ <=> 2-Oxoglutarate + CO2 + NADPH + H+ (R00267, EC 1.1.1.42). Catalysed by isocitrate dehydrogenase: MAIC_11910.
4) 2-Oxoglutarate + Enzyme N6-(lipoyl)lysine => [Dihydrolipoyllysine-residue succinyltransferase] S-succinyldihydrolipoyllysine. 2-Oxoglutarate + Thiamin diphosphate <=> 3-Carboxy-1-hydroxypropyl-ThPP + CO2 (R00621, EC 1.2.4.2). Catalysed by multifunctional 2-oxoglutarate metabolism enzyme: kgd (MAIC_41320). Then: 3-Carboxy-1-hydroxypropyl-ThPP + Enzyme N6-(lipoyl)lysine <=> [Dihydrolipoyllysine-residue succinyltransferase] S-succinyldihydrolipoyllysine + Thiamin diphosphate (R03316, EC 1.2.4.2). Catalysed by multifunctional 2-oxoglutarate metabolism enzyme: kgd. Alternatively: 2-Oxoglutarate + Enzyme N6-(lipoyl)lysine <=> [Dihydrolipoyllysine-residue succinyltransferase] S-succinyldihydrolipoyllysine + CO2 (R01700, EC 1.2.4.2). Catalysed by multifunctional 2-oxoglutarate metabolism enzyme: kgd.
5) [Dihydrolipoyllysine-residue succinyltransferase] S-succinyldihydrolipoyllysine => Succinyl-CoA + Enzyme N6-(dihydrolipoyl)lysine. Succinyl-CoA + Enzyme N6-(dihydrolipoyl)lysine <=> CoA + [Dihydrolipoyllysine-residue succinyltransferase] S-succinyldihydrolipoyllysine (R02570, EC 2.3.1.61). Catalysed by multifunctional 2-oxoglutarate metabolism enzyme: kgd.
6) Enzyme N6-(dihydrolipoyl)lysine => Enzyme N6-(lipoyl)lysine. Enzyme N6-(dihydrolipoyl)lysine + NAD+ <=> Enzyme N6-(lipoyl)lysine + NADH + H+ (R07618, EC 1.8.1.4). Catalysed by dihydrolipoyl dehydrogenase: lpdA (MAIC_49170).
- Alternative to steps 4-5: 2-Oxoglutarate <=> Succinyl-CoA. 2 Reduced ferredoxin + Succinyl-CoA + CO2 + 2 H+ <=> 2 Oxidized ferredoxin + 2-Oxoglutarate + CoA (R01197, EC 1.2.7.11, 1.2.7.3). Catalysed by 2-oxoglutarate/2-oxoacid ferredoxin oxidoreductase subunit alpha: MAIC_36090; 2-oxoglutarate/2-oxoacid ferredoxin oxidoreductase subunit beta: korB (MAIC_36080).
7) Succinyl-CoA <=> Succinate. ATP + Succinate + CoA <=> ADP + Orthophosphate + Succinyl-CoA (R00405, EC 6.2.1.5). Catalysed by succinyl-CoA synthetase alpha subunit: sucD (MAIC_09440); succinyl-CoA synthetase beta subunit: sucC (MAIC_09430).
8) Succinate <=> Fumarate. Quinone + Succinate <=> Hydroquinone + Fumarate (R02164, EC 1.3.5.1). Catalysed by succinate dehydrogenase flavoprotein subunit: sdhA_1 (MAIC_12300), sdhA_2 (MAIC_52870); succinate dehydrogenase iron-sulfur subunit: sdhB (MAIC_12290), MAIC_52880; succinate dehydrogenase cytochrome b subunit: MAIC_12320; succinate dehydrogenase membrane anchor subunit: sdhD (MAIC_12310).
9) Fumarate <=> (S)-Malate. (S)-Malate <=> Fumarate + H2O (R01082, EC 4.2.1.2). Catalysed by fumarate hydratase, class II: fumC (MAIC_43940).
10) (S)-Malate => Oxaloacetate. (S)-Malate + Quinone <=> Oxaloacetate + Hydroquinone (R00361, EC 1.1.5.4). Catalysed by malate dehydrogenase (quinone): mqo (MAIC_19440).

## Glycine cleavage system (module M00621, complete in this genome)
1) Glycine + Lipoylprotein <=> [Protein]-S8-aminomethyldihydrolipoyllysine + CO2 (R03425, EC 1.4.4.2). Catalysed by glycine cleavage system P protein (glycine dehydrogenase): gcvP (MAIC_29630).
2) [Protein]-S8-aminomethyldihydrolipoyllysine + Tetrahydrofolate <=> Dihydrolipoylprotein + 5,10-Methylenetetrahydrofolate + Ammonia (R04125, EC 2.1.2.10). Catalysed by glycine cleavage system T protein (aminomethyltransferase): gcvT (MAIC_33560).
3) Dihydrolipoylprotein => Lipoylprotein. Dihydrolipoylprotein + NAD+ <=> Lipoylprotein + NADH + H+ (R03815, EC 1.8.1.4). Catalysed by dihydrolipoyl dehydrogenase: lpdA.
4) From the substrate of step 2: Glycine + Tetrahydrofolate => Ammonia + 5,10-Methylenetetrahydrofolate. Glycine + Tetrahydrofolate + NAD+ <=> 5,10-Methylenetetrahydrofolate + Ammonia + CO2 + NADH + H+ (R01221, EC 1.4.1.27). Catalysed by glycine cleavage system P protein (glycine dehydrogenase): gcvP; dihydrolipoyl dehydrogenase: lpdA; glycine cleavage system T protein (aminomethyltransferase): gcvT; glycine cleavage system H protein: gcvH (MAIC_29680).

## Serine biosynthesis, glycerate-3P => serine (module M00020, complete in this genome)
1) 3-Phospho-D-glycerate => 3-Phosphonooxypyruvate. 3-Phospho-D-glycerate + NAD+ <=> 3-Phosphonooxypyruvate + NADH + H+ (R01513, EC 1.1.1.95). Catalysed by D-3-phosphoglycerate dehydrogenase / 2-oxoglutarate reductase: serA_2 (MAIC_17940).
2) 3-Phosphonooxypyruvate => O-Phospho-L-serine. O-Phospho-L-serine + 2-Oxoglutarate <=> 3-Phosphonooxypyruvate + L-Glutamate (R04173, EC 2.6.1.52). Catalysed by phosphoserine aminotransferase: serC (MAIC_08390).
3) O-Phospho-L-serine => L-Serine. O-Phospho-L-serine + H2O <=> L-Serine + Orthophosphate (R00582, EC 3.1.3.3). Catalysed by phosphoserine phosphatase: serB (MAIC_17100).

## Propanoyl-CoA metabolism, propanoyl-CoA => succinyl-CoA (module M00741, complete in this genome)
1) Propanoyl-CoA => (S)-Methylmalonyl-CoA. ATP + Propanoyl-CoA + HCO3- <=> ADP + Orthophosphate + (S)-Methylmalonyl-CoA (R01859, EC 6.4.1.3). Catalysed by acetyl-CoA/propionyl-CoA/long-chain acyl-CoA carboxylase, biotin carboxylase, biotin carboxyl carrier protein: MAIC_12840; acetyl-CoA/propionyl-CoA carboxylase carboxyl transferase subunit: accD6 (MAIC_34230); propionyl-CoA/long-chain acyl-CoA carboxylase carboxyl transferase subunit: MAIC_12890; acyl-CoA carboxylase epsilon subunit: MAIC_12880.
2) (S)-Methylmalonyl-CoA => (R)-Methylmalonyl-CoA. (R)-Methylmalonyl-CoA <=> (S)-Methylmalonyl-CoA (R02765, EC 5.1.99.1). Catalysed by methylmalonyl-CoA/ethylmalonyl-CoA epimerase: mce (MAIC_39220).
3) (R)-Methylmalonyl-CoA <=> Succinyl-CoA (R00833, EC 5.4.99.2). Catalysed by methylmalonyl-CoA mutase: mutA (MAIC_24510), MAIC_24520; methylmalonyl-CoA mutase, N-terminal domain: MAIC_38780; methylmalonyl-CoA mutase, C-terminal domain: MAIC_38770.

## Phosphate acetyltransferase-acetate kinase pathway, acetyl-CoA => acetate (module M00579, complete in this genome)
1) Acetyl-CoA <=> Acetyl phosphate. Acetyl-CoA + Orthophosphate <=> CoA + Acetyl phosphate (R00230, EC 2.3.1.8). Catalysed by phosphate acetyltransferase: pta (MAIC_50180).
2) Acetyl phosphate <=> Acetate. ATP + Acetate <=> ADP + Acetyl phosphate (R00315, EC 2.7.2.1). Catalysed by acetate kinase: ackA (MAIC_50170).

## Reductive pentose phosphate cycle (Calvin cycle) (module M00165, partly present)
1) CO2 + D-Ribulose 1,5-bisphosphate => 3-Phospho-D-glycerate. Reaction R00024. No gene is listed for this step.
2) 3-Phospho-D-glycerate <=> 3-Phospho-D-glyceroyl phosphate. Reaction R01512 (pgk), as in step 7 of module M00001.
3) 3-Phospho-D-glyceroyl phosphate <=> D-Glyceraldehyde 3-phosphate. Reaction R01061 (MAIC_23930), as in step 6 of module M00001.
4) D-Glyceraldehyde 3-phosphate <=> Glycerone phosphate. Reaction R01015 (tpiA), as in step 5 of module M00001.
5) D-Glyceraldehyde 3-phosphate + Glycerone phosphate <=> D-Fructose 1,6-bisphosphate. Reaction R01068 (MAIC_11470, MAIC_26560, fbaA), as in step 4 of module M00001.
6) D-Fructose 1,6-bisphosphate => D-Fructose 6-phosphate. D-Fructose 1,6-bisphosphate + H2O <=> D-Fructose 6-phosphate + Orthophosphate (R00762, EC 3.1.3.11). Catalysed by fructose-1,6-bisphosphatase II: glpX (MAIC_43930).
7) D-Fructose 6-phosphate + D-Glyceraldehyde 3-phosphate <=> D-Erythrose 4-phosphate + D-Xylulose 5-phosphate. Reaction R01067 (y4mN, MAIC_17790, tkt), as in step 8 of module M00004.
8) D-Erythrose 4-phosphate + Glycerone phosphate => Sedoheptulose 1,7-bisphosphate. Sedoheptulose 1,7-bisphosphate <=> Glycerone phosphate + D-Erythrose 4-phosphate (R01829, EC 4.1.2.13). Catalysed by fructose-bisphosphate aldolase, class I: MAIC_11470; fructose-bisphosphate aldolase, class II: MAIC_26560, fbaA.
9) From the product of step 7: D-Erythrose 4-phosphate + D-Fructose 6-phosphate <=> Sedoheptulose 7-phosphate + D-Glyceraldehyde 3-phosphate. Reaction R08575 (tal), as in step 7 of module M00004.
10) From the product of step 8: Sedoheptulose 1,7-bisphosphate => Sedoheptulose 7-phosphate. Reaction R01845. No gene is listed for this step.
11) Sedoheptulose 7-phosphate + D-Glyceraldehyde 3-phosphate <=> D-Ribose 5-phosphate + D-Xylulose 5-phosphate. Reaction R01641 (y4mN, MAIC_17790, tkt), as in step 6 of module M00004.
12) D-Ribose 5-phosphate <=> D-Ribulose 5-phosphate. Reaction R01056 (derI1, rpiB), as in step 5 of module M00004.
13) From the product of step 11: D-Xylulose 5-phosphate <=> D-Ribulose 5-phosphate. Reaction R01529 (rpe), as in step 4 of module M00004.
14) D-Ribulose 5-phosphate => D-Ribulose 1,5-bisphosphate. Reaction R01523. No gene is listed for this step.

## Reductive citrate cycle (Arnon-Buchanan cycle) (module M00173, partly present)
1) Acetyl-CoA <=> Pyruvate. 2 Reduced ferredoxin + Acetyl-CoA + CO2 + 2 H+ <=> 2 Oxidized ferredoxin + Pyruvate + CoA (R01196, EC 1.2.7.11). Catalysed by 2-oxoglutarate/2-oxoacid ferredoxin oxidoreductase subunit alpha: MAIC_36090; 2-oxoglutarate/2-oxoacid ferredoxin oxidoreductase subunit beta: korB.
2) Pyruvate => Phosphoenolpyruvate. ATP + Pyruvate + H2O <=> AMP + Phosphoenolpyruvate + Orthophosphate (R00199, EC 2.7.9.2). Catalysed by pyruvate, water dikinase: MAIC_16220.
3) Phosphoenolpyruvate => Oxaloacetate. Orthophosphate + Oxaloacetate <=> H2O + Phosphoenolpyruvate + CO2 (R00345, EC 4.1.1.31). Catalysed by phosphoenolpyruvate carboxylase: ppc (MAIC_24000).
- Alternative to steps 2-3: Pyruvate => Oxaloacetate. ATP + Pyruvate + HCO3- <=> ADP + Orthophosphate + Oxaloacetate (R00344, EC 6.4.1.1). Catalysed by pyruvate carboxylase: pyc (MAIC_18240).
4) Oxaloacetate <=> (S)-Malate. Reaction R00342. No gene is listed for this step.
5) (S)-Malate <=> Fumarate. Reaction R01082 (fumC), as in step 9 of module M00009.
6) Fumarate <=> Succinate. Reaction R02164 (sdhA_1, sdhA_2, sdhB, MAIC_52880, MAIC_12320, sdhD), as in step 8 of module M00009.
7) Succinate <=> Succinyl-CoA. Reaction R00405 (sucD, sucC), as in step 7 of module M00009.
8) Succinyl-CoA <=> 2-Oxoglutarate. Reaction R01197 (MAIC_36090, korB), as in the alternative to steps 4-5 of module M00009.
9) 2-Oxoglutarate <=> Isocitrate. Reaction R00267 (MAIC_11910), as in step 3 of module M00009.
10) Isocitrate => cis-Aconitate. Reaction R01900 (acnA), as in step 2 of module M00009.
11) cis-Aconitate => Citrate. Reaction R01325 (acnA), as in step 2 of module M00009.
12) Citrate => (3S)-Citryl-CoA. Reaction R01322. No gene is listed for this step.
13) (3S)-Citryl-CoA => Oxaloacetate + Acetyl-CoA. Reaction R00354. No gene is listed for this step.

## Glyoxylate cycle (module M00012, partly present)
1) Acetyl-CoA + Oxaloacetate <=> Citrate. Reaction R00351 (MAIC_08450, gltA), as in step 1 of module M00009.
2) Citrate => cis-Aconitate. Reaction R01325 (acnA), as in step 2 of module M00009.
3) cis-Aconitate => Isocitrate. Reaction R01900 (acnA), as in step 2 of module M00009.
4) Isocitrate => Glyoxylate. Isocitrate <=> Succinate + Glyoxylate (R00479, EC 4.1.3.1). Catalysed by isocitrate/methylisocitrate lyase: aceA_1 (MAIC_30550), aceA_2 (MAIC_49110).
5) Acetyl-CoA + Glyoxylate <=> (S)-Malate. (S)-Malate + CoA <=> Acetyl-CoA + H2O + Glyoxylate (R00472, EC 2.3.3.9). Catalysed by malate synthase: glcB (MAIC_29600).
6) (S)-Malate <=> Oxaloacetate. Reaction R00342. No gene is listed for this step.

## Further reactions
- Acetyl-CoA => Malonyl-CoA. ATP + Acetyl-CoA + HCO3- <=> ADP + Orthophosphate + Malonyl-CoA (R00742, EC 6.4.1.2). Catalysed by acetyl-CoA carboxylase biotin carboxyl carrier protein: MAIC_13540; acetyl-CoA/propionyl-CoA/long-chain acyl-CoA carboxylase, biotin carboxylase, biotin carboxyl carrier protein: MAIC_12840; acetyl-CoA/propionyl-CoA carboxylase carboxyl transferase subunit: accD6.
- 3-Hydroxypropionyl-CoA => Propenoyl-CoA. 3-Hydroxypropionyl-CoA <=> Propenoyl-CoA + H2O (R03045, EC 4.2.1.17). Catalysed by 3-hydroxyacyl-CoA dehydrogenase / enoyl-CoA hydratase / 3-hydroxybutyryl-CoA epimerase: fadB (MAIC_08100).
- 2-Methylfumaryl-CoA <=> 3-Methylfumaryl-CoA (R09283, EC 5.4.1.3). Catalysed by 2-methylfumaryl-CoA isomerase: MAIC_55280.
- Crotonoyl-CoA <=> (S)-3-Hydroxybutanoyl-CoA. (S)-3-Hydroxybutanoyl-CoA <=> Crotonoyl-CoA + H2O (R03026, EC 4.2.1.17). Catalysed by 3-hydroxyacyl-CoA dehydrogenase / enoyl-CoA hydratase / 3-hydroxybutyryl-CoA epimerase: fadB.
- (S)-3-Hydroxybutanoyl-CoA <=> Acetoacetyl-CoA. (S)-3-Hydroxybutanoyl-CoA + NAD+ <=> Acetoacetyl-CoA + NADH + H+ (R01975, EC 1.1.1.35). Catalysed by 3-hydroxyacyl-CoA dehydrogenase / enoyl-CoA hydratase / 3-hydroxybutyryl-CoA epimerase: fadB.
- Acetoacetyl-CoA <=> Acetyl-CoA. 2 Acetyl-CoA <=> CoA + Acetoacetyl-CoA (R00238, EC 2.3.1.16, 2.3.1.9). Catalysed by acetyl-CoA C-acetyltransferase: fadA6 (MAIC_05330), MAIC_05620, MAIC_05900, MAIC_07450, MAIC_07560, MAIC_07690, fadA (MAIC_08090), MAIC_09010, MAIC_09450, MAIC_12250, MAIC_29250, MAIC_38130, MAIC_38300, MAIC_39200, MAIC_41130, MAIC_44220, MAIC_52990.
- (2S)-Ethylmalonyl-CoA <=> (2R)-Ethylmalonyl-CoA (R09979, EC 5.1.99.1). Catalysed by methylmalonyl-CoA/ethylmalonyl-CoA epimerase: mce.
- Hydrogen peroxide => Oxygen. 2 Hydrogen peroxide <=> Oxygen + 2 H2O (R00009, EC 1.11.1.6). Catalysed by catalase: MAIC_03540, MAIC_14190, MAIC_22460.
- Glycine => L-Serine. 5,10-Methylenetetrahydrofolate + Glycine + H2O <=> Tetrahydrofolate + L-Serine (R00945, EC 2.1.2.1). Catalysed by glycine hydroxymethyltransferase: glyA (MAIC_44000).
- (S)-Malate <=> Pyruvate. (S)-Malate + NAD+ <=> Pyruvate + CO2 + NADH + H+ (R00214, EC 1.1.1.38). Catalysed by malate dehydrogenase (oxaloacetate-decarboxylating): MAIC_41410.
- 5,10-Methylenetetrahydromethanopterin => 5-Methyl-5,6,7,8-tetrahydromethanopterin. 5,10-Methylenetetrahydromethanopterin + Reduced coenzyme F420 <=> 5-Methyl-5,6,7,8-tetrahydromethanopterin + Coenzyme F420 (R04464, EC 1.5.98.2). Catalysed by 5,10-methylenetetrahydromethanopterin reductase: MAIC_27490.
- Acetate => Acetyl-CoA. ATP + Acetate + CoA <=> AMP + Diphosphate + Acetyl-CoA (R00235, EC 6.2.1.1). Catalysed by acetyl-CoA synthetase: MAIC_04190, acsA (MAIC_51130).
- 10-Formyltetrahydrofolate => 5,10-Methenyltetrahydrofolate. 5,10-Methenyltetrahydrofolate + H2O <=> 10-Formyltetrahydrofolate + H+ (R01655, EC 3.5.4.9). Catalysed by methylenetetrahydrofolate dehydrogenase (NADP+) / methenyltetrahydrofolate cyclohydrolase: folD (MAIC_11820).
- 5,10-Methenyltetrahydrofolate => 5,10-Methylenetetrahydrofolate. 5,10-Methylenetetrahydrofolate + NADP+ <=> 5,10-Methenyltetrahydrofolate + NADPH (R01220, EC 1.5.1.5). Catalysed by methylenetetrahydrofolate dehydrogenase (NADP+) / methenyltetrahydrofolate cyclohydrolase: folD.
- Propanoyl-CoA => Propenoyl-CoA. Propanoyl-CoA + Oxygen <=> Propenoyl-CoA + Hydrogen peroxide (R12356, EC 1.3.3.6). Catalysed by acyl-CoA oxidase: MAIC_35100.
- 3-Oxopropanoate => Acetyl-CoA. 3-Oxopropanoate + CoA + NAD+ <=> Acetyl-CoA + CO2 + NADH + H+ (R00705, EC 1.2.1.18, 1.2.1.27). Catalysed by malonate-semialdehyde dehydrogenase (acetylating) / methylmalonate-semialdehyde dehydrogenase: mmsA_1 (MAIC_27860), mmsA_2 (MAIC_45340).
- 3-Oxopropanoate => Acetyl-CoA. 3-Oxopropanoate + CoA + NADP+ <=> Acetyl-CoA + CO2 + NADPH + H+ (R00706, EC 1.2.1.18). Catalysed by malonate-semialdehyde dehydrogenase (acetylating) / methylmalonate-semialdehyde dehydrogenase: mmsA_1, mmsA_2.
- O-Acetyl-L-serine + Hydrogen sulfide => L-Cysteine. O-Acetyl-L-serine + Hydrogen sulfide <=> L-Cysteine + Acetate (R00897, EC 2.5.1.47). Catalysed by cysteine synthase: MAIC_02460, MAIC_04010.
- D-Ribose 5-phosphate <=> 5-Phospho-alpha-D-ribose 1-diphosphate. ATP + D-Ribose 5-phosphate <=> AMP + 5-Phospho-alpha-D-ribose 1-diphosphate (R01049, EC 2.7.6.1). Catalysed by ribose-phosphate pyrophosphokinase: prs (MAIC_10400).
- (Z)-But-2-ene-1,2,3-tricarboxylate <=> (2S,3R)-3-Hydroxybutane-1,2,3-tricarboxylate. (2S,3R)-3-Hydroxybutane-1,2,3-tricarboxylate <=> (Z)-But-2-ene-1,2,3-tricarboxylate + H2O (R04425, EC 4.2.1.99). Catalysed by aconitate hydratase A / 2-methylisocitrate dehydratase: acnA.
- Pyruvate => Acetyl-CoA. Pyruvate + CoA + NAD+ <=> Acetyl-CoA + CO2 + NADH + H+ (R00209, EC 1.2.1.104). Catalysed by pyruvate dehydrogenase E1 component subunit alpha: pdhA (MAIC_51140); pyruvate dehydrogenase E1 component subunit beta: acoB (MAIC_51150); pyruvate dehydrogenase E1 component: aceE (MAIC_34170); dihydrolipoyl dehydrogenase: lpdA; pyruvate dehydrogenase E2 component (dihydrolipoyllysine-residue acetyltransferase): MAIC_33600, MAIC_51160.
- Butanoyl-CoA => Crotonoyl-CoA. Butanoyl-CoA + FAD <=> FADH2 + Crotonoyl-CoA (R01175, EC 1.3.3.6). Catalysed by acyl-CoA oxidase: MAIC_35100.
- (S)-3-Hydroxybutanoyl-CoA <=> Acetoacetyl-CoA. (S)-3-Hydroxybutanoyl-CoA + NADP+ <=> Acetoacetyl-CoA + NADPH + H+ (R01976, EC 1.1.1.157). Catalysed by 3-hydroxybutyryl-CoA dehydrogenase: fadB2 (MAIC_49100).
- 2-Oxoglutarate => Succinyl-CoA. 2-Oxoglutarate + CoA + NAD+ <=> Succinyl-CoA + CO2 + NADH + H+ (R08549, EC 1.2.1.105). Catalysed by dihydrolipoyl dehydrogenase: lpdA; multifunctional 2-oxoglutarate metabolism enzyme: kgd.
- alpha-D-Glucose 6-phosphate <=> beta-D-Fructose 6-phosphate (R02740, EC 5.3.1.9). Catalysed by glucose-6-phosphate isomerase: pgi.
- L-Serine => Ammonia + Pyruvate. L-Serine <=> Pyruvate + Ammonia (R00220, EC 4.3.1.19). Catalysed by threonine dehydratase: ilvA (MAIC_24890).
- Ammonia => Carbamoyl phosphate. ATP + Ammonia + HCO3- <=> ADP + Carbamoyl phosphate + H2O (R00150, EC 2.7.2.2). Catalysed by carbamate kinase: MAIC_37010.
- D-Gluconic acid => 6-Phospho-D-gluconate. ATP + D-Gluconic acid <=> ADP + 6-Phospho-D-gluconate (R01737, EC 2.7.1.12). Catalysed by gluconokinase: aroK_2 (MAIC_26100).
- Formaldehyde => Formate. S-(Hydroxymethyl)glutathione + NAD+ <=> S-Formylglutathione + NADH + H+ (R06983, EC 1.1.1.284). Catalysed by S-(hydroxymethyl)glutathione dehydrogenase / alcohol dehydrogenase: MAIC_06450.

## Other genes on the map
- gdh_1 (MAIC_19180): threonine dehydrogenase [K22969; EC 1.1.1.47]

## Modules complete in this genome
- Serine biosynthesis, glycerate-3P => serine (M00020)
- Citrate cycle, first carbon oxidation, oxaloacetate => 2-oxoglutarate (M00010)
- Citrate cycle, second carbon oxidation, 2-oxoglutarate => oxaloacetate (M00011)
- Glycolysis, core module involving three-carbon compounds (M00002)
- Pentose phosphate pathway (Pentose phosphate cycle) (M00004)
- PRPP biosynthesis, ribose-5P => PRPP (M00005)
- Pentose phosphate pathway, oxidative phase, glucose-6P => ribulose-5P (M00006)
- Glycolysis (Embden-Meyerhof pathway), glucose => pyruvate (M00001)
- Pentose phosphate pathway, non-oxidative phase, fructose-6P => ribose-5P (M00007)
- Citrate cycle (TCA cycle, Krebs cycle) (M00009)
- Propanoyl-CoA metabolism, propanoyl-CoA => succinyl-CoA (M00741)
- Glycine cleavage system (M00621)
- Phosphate acetyltransferase-acetate kinase pathway, acetyl-CoA => acetate (M00579)
- Pyruvate oxidation, pyruvate => acetyl-CoA (M00307)
